Exchange and demand reactions in an organism or community that the file does not name
Subsystem of SRR9205625.asm1 (Gibbons-Lab/2021_microbiome_course_data), a genome-scale metabolic model of an organism or community that the file does not name. It holds 191 reactions.

Boundary reactions, cytosol, leaves the system: 2-Octaprenyl-6-hydroxyphenol; 4-Hydroxy-benzyl alcohol.

Boundary reactions, extracellular space, both ways: (S)-Propane-1,2-diol; 1,4-alpha-D-glucan; N 2 methyl 3 5 dinitrophenyl 4 methyl 3 5 dinitroaniline; 2 methylpropanoic acid; D-Glycerate 2-phosphate; N N bis 3 5 dinitrotolyl amine; 3 AMP; 3 CMP; Guanosine 3 phosphate; 3 methylbutanoic acid; 3-Phospho-D-glycerate; 3 UMP; 4-Aminobutanoate; 4-Aminobutanal; 4-Aminobenzoate; Trans 4 Hydroxy L proline; L-alanine-L-glutamate; Alpha L Arabinan; D-Arabitol; Acetaldehyde; N-Acetyl-D-glucosamine; N-Acetyl-L-glutamate; N-Acetyl-D-mannosamine; R Acetoin; 2-Oxoglutarate; D-Alanine; L-Alanine; Alginate 5 units of D mannuronate completelly acetylated; Allantoin; N-Acetyl-D-glucosamine(anhydrous)N-Acetylmuramic acid; L-Arabinose; Alpha-L-Arabinan (3 subunits); Arbutin 6-phosphate; Arbutin; L-Arginine; L-Asparagine; L-Aspartate; Benzoate; Calcium; L-Carnosine; Cellobiose; Choline; Citrate; Chloride; CO2; Co2+; Copper; L-Cysteine; Deoxyadenosine; Decanoate (n-C10:0); Deoxycytidine; Deoxyguanosine; Dihydroxyacetone; Deoxyinosine; Deoxyuridine; Enterochelin; Ethanolamine; D-Fructose 6-phosphate; Formaldehyde; Fe2+; Iron (Fe3+); Fe(III)dicitrate; Ferrypyoverdine P putida KT2440 specific; Fe-enterobactin; Folate; Formate; D-Fructose; Sn-Glycero-3-phosphocholine; Glycerophosphoglycerol; Glycerophosphoserine; D-Glucose 6-phosphate; Beta D-Galactose; D-Galactose; Galactitol; D-Galacturonate; D-Glucosamine 6-phosphate; D-Glucosamine; Glycolaldehyde; D-Glucose; D-Glucarate; D-Glucuronate; L-Glutamine; L-Glutamate; Beta-1,3/1,4-glucan (Barley, n=4, Glc beta1->3,4 Glc); Beta-1,3/1,4-glucan (Barley, n=6, Glc beta1->3,4 Glc); Glycine; D-Glyceraldehyde; Glycine betaine; Glycerol 3-phosphate; Glycerol; Reduced glutathione; Guanine; Hydrogen peroxide; H2O; Hydrogen sulfide; H+; L-Histidine; Hexanoate (n-C6:0); Isobutanol; L-Isoleucine; Indole; Myo-Inositol; Inosine; Iron bound extracellular staphyloferrin A; Iron bound extracellular staphyloferrin B; Potassium; L-Lactate; Lactose; L-Leucine; Laminaribiose; L-Lysine; L-Lyxose; M-Xylene; L-Malate; Maltose; D-Mannose 6-phosphate; D-Mannose; Mannotriose (beta-1,4); Melibiose; Methanol; D-Methionine; L-Methionine; L Methionine S oxide; Magnesium; Manganese; D-Mannitol; Molybdate; Methanesulfonate; Nitrous oxide; Ammonium; Nitrite; Nitrate; Nitric oxide; O2; Octadecenoate (n-C18:1); Octanoate (n-C8:0); Oxalate; P-methyltoluene; Phenylacetaldehyde; Phenylethyl alcohol; Phenethylamine; Pentanesulfonate; Phosphoenolpyruvate; L-Phenylalanine; Protoheme; Phosphate; Propanoyl phosphate; Phosphonate; L-Proline; L-Prolinylglycine.

Boundary reactions, extracellular space, both ways: O-Phospho-L-serine; Putrescine; Pyoverdine P putida specific; Raffinose; L-Rhamnose; Salmochelin-S4; Salmochelin-S4-Fe-III; D-Sorbitol; D-Serine; L-Serine; Sulfate; Spermidine; Staphyloferrin A; Staphyloferrin B; Sucrose; D-tartrate; Thiamin; L-Threonine; L-Threonine O-3-phosphate; Thymine; Thymidine; 2 4 6 Trinitrotoluene; Toluene; Trehalose; L-Tryptophan; Thiosulfate; Trithionate; L-Tyrosine; Undecaprenyl diphosphate; Undecaprenyl phosphate; UDPglucose; Uracil; L-Valine; Xanthosine; Xylotriose; D-Xylose; Xylan (4 backbone units, 1 glcur side chain); Xylobiose; Zinc.